One subsystem of Lactobacillus plantarum strain 299v (Tjmoutinho/Lactobacillus), a genome-scale metabolic model of Lactiplantibacillus plantarum: 15 reactions and 15 genes.
The model file names no subsystems; reactions are grouped by the subsystem or pathway that their identifiers have in BiGG, VMH, KEGG or MetaCyc, so a group may be only a fragment of its pathway.

reaction | equation | compartment | EC | gene rule | PMID
5-Amino-2-oxopentanoate:2-oxoglutarate aminotransferase | 2-Oxoglutarate + L-histidinol-phosphate <=> L-Glutamate + imidazole acetol-phosphate | cytosol | 2.6.1.9 | 1590_._349_._peg_._2800 | -
N-Formimino-L-glutamate formiminohydrolase | L-Glutamate + Formamide => H2O + N-Formimino-L-glutamate | cytosol | 3.5.3.8 | 1590_._349_._peg_._1315 | -
5-Formiminotetrahydrofolate:L-glutamate N-formiminotransferase | L-Glutamate + 5-Formiminotetrahydrofolate <=> Tetrahydrofolate + N-Formimino-L-glutamate | cytosol | 2.1.2.5 | 1590_._349_._peg_._176 | -
1-(5-phospho-D-ribosyl)-ATP:diphosphate phospho-alpha-D-ribosyl-transferase | ATP + PRPP => PPi + H+ + Phosphoribosyl-ATP | cytosol | 2.4.2.17 | 1590_._349_._peg_._2809 | -
Phosphoribosyl-ATP pyrophosphohydrolase | H2O + Phosphoribosyl-ATP => PPi + 2 H+ + Phosphoribosyl-AMP | cytosol | 3.6.1.31 | 1590_._349_._peg_._2801 and 1590_._349_._peg_._2802 | -
1-(5-phospho-D-ribosyl)-AMP 1,6-hydrolase | H2O + Phosphoribosyl-AMP <=> phosphoribosylformiminoaicar-phosphate | cytosol | 3.5.4.19 | 1590_._349_._peg_._2801 and 1590_._349_._peg_._2802 | -
N-(5'-Phospho-D-ribosylformimino)-5-amino-1- (5''-phospho-D-ribosyl)-4-imidazolecarboxamide ketol-isomerase | H+ + phosphoribosylformiminoaicar-phosphate <=> phosphoribulosylformimino-AICAR-phosphate | cytosol | 5.3.1.16 | 1590_._349_._peg_._2804 | -
Imidazole-glycerol-3-phosphate synthase | L-Glutamine + phosphoribulosylformimino-AICAR-phosphate => L-Glutamate + 2 H+ + D-erythro-imidazol-glycerol-phosphate + AICAR | cytosol | 2.4.2.-, 4.1.3.-, 4.3.2.10 | 1590_._349_._peg_._2803 | -
D-erythro-1-(Imidazol-4-yl)glycerol 3-phosphate hydro-lyase | D-erythro-imidazol-glycerol-phosphate => H2O + imidazole acetol-phosphate | cytosol | 4.2.1.19 | 1590_._349_._peg_._2806 or 1590_._349_._peg_._754 | -
L-Histidinol-phosphate phosphohydrolase | H2O + L-histidinol-phosphate => Phosphate + L-Histidinol | cytosol | 3.1.3.15 | 1590_._349_._peg_._2810 | -
L-Histidinol:NAD+ oxidoreductase | NAD + L-Histidinol <=> NADH + H+ + L-Histidinal | cytosol | 1.1.1.23 | 1590_._349_._peg_._2807 or 1590_._349_._peg_._2807 | -
L-Histidinal:NAD+ oxidoreductase | H2O + NAD + L-Histidinal => NADH + 2 H+ + L-Histidine | cytosol | 1.1.1.23 | 1590_._349_._peg_._2807 or 1590_._349_._peg_._2807 | -
beta-Alanyl-N(pai)-methyl-L-histidine hydrolase | H2O + Anserine <=> beta-Alanine + 1-Methylhistidine | cytosol | 3.4.13.20, 3.4.13.5 | 1590_._349_._peg_._2685 | -
N-Formyl-L-aspartate amidohydrolase | H2O + N-Formyl-L-aspartate <=> L-Aspartate + Formate | cytosol | 3.5.1.15, 3.5.1.8 | 1590_._349_._peg_._1398 | -
Imidazole acetaldehyde:NAD+ oxidoreductase | H2O + NAD + Imidazole acetaldehyde => NADH + 2 H+ + 4-Imidazoleacetate | cytosol | 1.2.1.3 | 1590_._349_._peg_._574 | -

Subsystem: Histidine metabolism